miBC2022_Anaerocaecibacter_muris_CLA_AA_M11-draft (thh32/MiMiC2): ceramide and sphingolipid recycling and degradation (yeast)
Organism: an organism or community that the file does not name
25 reactions and 1 gene.

- H2O + NADP + 2,5-Dioxopentanoate <-> 2 H+ + 2-Oxoglutarate + NADPH in the cytosol. 2,5-dioxopentanoate:NADP+ 5-oxidoreductase (EC 1.2.1.3, 1.1.1.70), encoded by NODE_2_length_399085_cov_448.486211_332784_331486. KEGG R00264; MetaNetX MNXR106443.
- H2O + NAD + Acetaldehyde -> 2 H+ + NADH + Acetate in the cytosol. Acetaldehyde:NAD+ oxidoreductase (EC 1.2.1.3, 1.1.1.70), encoded by NODE_2_length_399085_cov_448.486211_332784_331486. KEGG R00710; MetaNetX MNXR95749.
- 2 H+ + NADH + beta-Alanine <-> H2O + NAD + 3-Aminopropanal in the cytosol. 3-aminopropanal:NAD+ oxidoreductase (EC 1.2.1.3, 1.1.1.70), encoded by NODE_2_length_399085_cov_448.486211_332784_331486. KEGG R00904; MetaNetX MNXR95748.
- H2O + NAD + D-Glyceraldehyde -> 2 H+ + NADH + Glycerate in the cytosol. D-Glyceraldehyde:NAD+ oxidoreductase (EC 1.2.1.3, 1.1.1.70), encoded by NODE_2_length_399085_cov_448.486211_332784_331486. KEGG R01752; MetaNetX MNXR100310.
- H2O + NADP + 4-Aminobutanal -> 2 H+ + NADPH + GABA in the cytosol. 4-Aminobutyraldehyde:NAD+ oxidoreductase (EC 1.2.1.3, 1.1.1.70), encoded by NODE_2_length_399085_cov_448.486211_332784_331486. KEGG R01986; MetaNetX MNXR94991.
- H2O + NAD + 4-Aminobutanal -> 2 H+ + NADH + GABA in the cytosol. 4-aminobutanal:NAD+ 1-oxidoreductase (EC 1.2.1.3, 1.1.1.70), encoded by NODE_2_length_399085_cov_448.486211_332784_331486. KEGG R02549; MetaNetX MNXR95191.
- H2O + NAD + Indoleacetaldehyde <-> 2 H+ + NADH + Indoleacetate in the cytosol. Indole-3-acetaldehyde:NAD+ oxidoreductase (EC 1.2.1.3, 1.1.1.70), encoded by NODE_2_length_399085_cov_448.486211_332784_331486. KEGG R02678; MetaNetX MNXR95744.
- H2O + NAD + 2-Propyn-1-al <-> 2 H+ + NADH + Propynoate in the cytosol. 2-Propyn-1-al:NAD+ oxidoreductase (EC 1.2.1.3, 1.1.1.70), encoded by NODE_2_length_399085_cov_448.486211_332784_331486. KEGG R02940; MetaNetX MNXR107839.
- 2 H2O + NAD + Glucurone -> 3 H+ + NADH + D-Glucarate in the cytosol. D-Glucuronolactone:NAD+ oxidoreductase (EC 1.2.1.3, 1.1.1.70), encoded by NODE_2_length_399085_cov_448.486211_332784_331486. KEGG R02957; MetaNetX MNXR95753.
- H2O + NAD + 4-Trimethylammoniobutanal <-> 2 H+ + NADH + gamma-butyrobetaine in the cytosol. 4-Trimethylammoniobutanal:NAD+ 1-oxidoreductase (EC 1.2.1.3, 1.1.1.70), encoded by NODE_2_length_399085_cov_448.486211_332784_331486. KEGG R03283; MetaNetX MNXR108074.
- H2O + NAD + Protocatechuatealdehyde <-> 2 H+ + NADH + Homoprotocatechuate in the cytosol. 3,4-Dihydroxyphenylacetaldehyde:NAD+ oxidoreductase (EC 1.2.1.3, 1.1.1.70), encoded by NODE_2_length_399085_cov_448.486211_332784_331486. KEGG R03300; MetaNetX MNXR94831.
- H2O + NAD + 3-Oxo-2-methylpropanoate <-> 2 H+ + NADH + Methylmalonate in the cytosol. (S)-Methylmalonate semialdehyde:NAD+ oxidoreductase (EC 1.2.1.3, 1.1.1.70), encoded by NODE_2_length_399085_cov_448.486211_332784_331486.
- H2O + NAD + Imidazole acetaldehyde <-> 2 H+ + NADH + 4-Imidazoleacetate in the cytosol. Imidazole acetaldehyde:NAD+ oxidoreductase (EC 1.2.1.3, 1.1.1.70), encoded by NODE_2_length_399085_cov_448.486211_332784_331486. KEGG R04065; MetaNetX MNXR95745.
- H2O + NAD + 3alpha,7alpha-Dihydroxy-5beta-cholestan-26-al <-> 2 H+ + NADH + 3alpha,7alpha-Dihydroxy-5beta-cholestanate in the cytosol. 3alpha,7alpha-Dihydroxy-5beta-cholestan-26-al:NAD+ oxidoreductase (EC 1.2.1.3, 1.1.1.70), encoded by NODE_2_length_399085_cov_448.486211_332784_331486. KEGG R04506; MetaNetX MNXR108934.
- H2O + NAD + 3,4-Dihydroxymandelaldehyde <-> 2 H+ + NADH + Dihydroxymandelic acid in the cytosol. 3,4-Dihydroxymandelaldehyde:NAD+ oxidoreductase (EC 1.2.1.3, 1.1.1.70), encoded by NODE_2_length_399085_cov_448.486211_332784_331486. KEGG R04882; MetaNetX MNXR109188.
- H2O + NAD + 3-Methoxy-4-hydroxyphenylglycolaldehyde <-> 2 H+ + NADH + Vanillylmandelic acid in the cytosol. 3-Methoxy-4-hydroxyphenylglycolaldehyde:NAD+ oxidoreductase (EC 1.2.1.3, 1.1.1.70), encoded by NODE_2_length_399085_cov_448.486211_332784_331486. KEGG R04891; MetaNetX MNXR109196.
- H2O + NAD + 5-Hydroxyindoleacetaldehyde <-> 2 H+ + NADH + 5-Hydroxyindoleacetate in the cytosol. 5-Hydroxyindoleacetaldehyde:NAD+ oxidoreductase (EC 1.2.1.3, 1.1.1.70), encoded by NODE_2_length_399085_cov_448.486211_332784_331486. KEGG R04903; MetaNetX MNXR109205.
- H2O + NAD + N4-Acetylaminobutanal <-> 2 H+ + NADH + 4-Acetamidobutanoate in the cytosol. N4-Acetylaminobutanal:NAD+ oxidoreductase (EC 1.2.1.3, 1.1.1.70), encoded by NODE_2_length_399085_cov_448.486211_332784_331486. KEGG R05050; MetaNetX MNXR101805.
- H2O + NAD + 2-Chloroethanal <-> 2 H+ + NADH + Chloroacetic acid in the cytosol. Chloroacetaldehyde:NAD+ oxidoreductase (EC 1.2.1.3, 1.1.1.70), encoded by NODE_2_length_399085_cov_448.486211_332784_331486. KEGG R05286; MetaNetX MNXR109457.
- H2O + NAD + Perillaldehyde <-> 2 H+ + NADH + Perillic acid in the cytosol. Aldehyde:NAD+ oxidoreductase (EC 1.2.1.3, 1.1.1.70), encoded by NODE_2_length_399085_cov_448.486211_332784_331486. KEGG R06366; MetaNetX MNXR110183.
- H2O + NAD + octanal <-> 2 H+ + NADH + octanoate in the cytosol. 1-octanal dehydrogenase (NAD+) (EC 1.2.1.3, 1.1.1.70), encoded by NODE_2_length_399085_cov_448.486211_332784_331486. MetaNetX MNXR95760.
- H2O + NAD + 1-Octanal <-> 2 H+ + NADH + octanoate in the cytosol. fatty aldehyde dehydrogenase (EC 1.2.1.3, 1.1.1.70), encoded by NODE_2_length_399085_cov_448.486211_332784_331486.
- H2O + NADP + Acetaldehyde -> 2 H+ + NADPH + Acetate in the cytosol. aldehyde dehydrogenase, putative / antiquitin, putative (EC 1.2.1.3, 1.1.1.70), encoded by NODE_2_length_399085_cov_448.486211_332784_331486.
- H2O + NAD + 3-Butyn-1-al <-> 2 H+ + NADH + 3-Butynoate in the cytosol. 3-Butyn-1-al:NAD+ oxidoreductase (EC 1.2.1.3, 1.1.1.70), encoded by NODE_2_length_399085_cov_448.486211_332784_331486.
- H2O + NAD + 2-Oxopropanal -> Pyruvate + 2 H+ + NADH in the cytosol. ALDEHYDE DEHYDROGENASE (EC 1.2.1.3, 1.1.1.70), encoded by NODE_2_length_399085_cov_448.486211_332784_331486.